Arabidopsis_CoreModel (ankueken/SCC): sucrose synthesis, sucrose degradation, pyrophosphate recycling
Organism: Arabidopsis thaliana
4 reactions and 2 genes.

1. UDPG pyrophosphorylase_k1, EC 2.7.7.9
   H+, proton [cytosol] + Glucose 1-phosphate [cytosol] + Uridine triphosphate [cytosol] + Enzyme_GPR_221 → Enzyme_GPR_221_complex
   Genes: UGP2 or UGP1

2. UDPG pyrophosphorylase_k1, EC 2.7.7.9
   Enzyme_GPR_221_complex → H+, proton [cytosol] + Glucose 1-phosphate [cytosol] + Uridine triphosphate [cytosol] + Enzyme_GPR_221
   Genes: UGP2 or UGP1

3. UDPG pyrophosphorylase_k2, EC 2.7.7.9
   UDP-Glucose [cytosol] + Diphosphate, Pyrophosphate [cytosol] + Enzyme_GPR_221 → Enzyme_GPR_221_complex
   Genes: UGP2 or UGP1

4. UDPG pyrophosphorylase_k2, EC 2.7.7.9
   Enzyme_GPR_221_complex → UDP-Glucose [cytosol] + Diphosphate, Pyrophosphate [cytosol] + Enzyme_GPR_221
   Genes: UGP2 or UGP1

Genes: UGP2, UGP1